553199.9 (emmamglass/PATHGENN): Biotin metabolism
Organism: Cutibacterium acnes SK137
6 reactions and 7 genes.
The model file names no subsystems; reactions are grouped by the subsystem or pathway that their identifiers have in BiGG, VMH, KEGG or MetaCyc, so a group may be only a fragment of its pathway.
The model names genes by KEGG entries, such as pak:HMPREF0675_4919. These are probably homologs, not this organism's own genes.

1. 6-Carboxyhexanoyl-Coa:L-Alanine C-Carboxyhexanoyltransferase (Decarboxylating) (rxn02297_c), EC 2.3.1.47
   Pimeloyl-CoA + L-Alanine + H+ <-> 8-Amino-7-oxononanoate + CoA + CO2  (cytosol)
   Genes: pak:HMPREF0675_4919

2. 7,8-diaminonanoate transaminase (rxn27779_c), EC 2.6.1.62
   8-Amino-7-oxononanoate + S-Adenosyl-L-methionine <-> 7-8-Diaminononanoate + S-Adenosyl-4-methylthio-2-oxobutanoate  (cytosol)
   Genes: pac:PPA0967

3. 7,8-Diaminononanoate:carbon-dioxide cyclo-ligase (rxn27785_c), EC 6.3.3.3
   ATP + CO2 + 7-8-Diaminononanoate -> Dethiobiotin + ADP + Phosphate + 3 H+  (cytosol)
   Genes: pac:PPA0968 or sgl:SG1466

4. Biotin:CoA ligase (AMP-forming) (rxn00792_c), EC 6.2.1.11, 6.3.4.10, 6.3.4.11
   BIOT + ATP -> Biotinyl-5-AMP + PPi  (cytosol)
   Genes: pak:HMPREF0675_4757 or wci:WS105_0555

5. Biotinyl-5'-AMP:apo-[carboxylase] ligase (AMP-forming) (rxn06864_c), EC 6.3.4.10, 6.3.4.11, 6.3.4.15
   Apo-[carboxylase] + Biotinyl-5-AMP <-> Holo-[carboxylase] + AMP + 2 H+  (cytosol)
   Genes: pak:HMPREF0675_4757 or wci:WS105_0555

6. S-Adenosyl-L-Methionine:Malonyl-Coa O-Methyltransferase (rxn16385_c), EC 2.1.1.197
   S-Adenosyl-L-methionine + Malonyl-CoA <-> Malonyl-CoA methyl ester + S-Adenosyl-homocysteine  (cytosol)
   Genes: thk:CCZ27_11355